# Vitamin B6 metabolism - Brucella melitensis bv. 3 Ether
KEGG pathway bmee00750
Organism: Brucella melitensis bv. 3 Ether (Prokaryotes > Bacteria > Alphaproteobacteria > Brucella)
Genes are placed on KEGG's reference pathway by orthology. The organism may not use every step.
Class: Metabolism > Metabolism of cofactors and vitamins

Pyridoxal phosphate biosynthesis, erythrose-4P => pyridoxal-P (module M00124, partly present):
Step 1: D-Erythrose 4-phosphate <=> 4-Phospho-D-erythronate. Reaction R01825. No gene is listed for this step.
Step 2: 4-Phospho-D-erythronate <=> 2-Oxo-3-hydroxy-4-phosphobutanoate. Reaction R04210. No gene is listed for this step.
Step 3: 2-Oxo-3-hydroxy-4-phosphobutanoate <=> O-Phospho-4-hydroxy-L-threonine. O-Phospho-4-hydroxy-L-threonine + 2-Oxoglutarate <=> 2-Oxo-3-hydroxy-4-phosphobutanoate + L-Glutamate (R05085, EC 2.6.1.52). Catalysed by phosphoserine aminotransferase: DK62_1860.
Step 4: O-Phospho-4-hydroxy-L-threonine => 2-Amino-3-oxo-4-phosphonooxybutyrate. O-Phospho-4-hydroxy-L-threonine + NAD+ <=> 2-Amino-3-oxo-4-phosphonooxybutyrate + NADH + H+ (R05681, EC 1.1.1.262). Catalysed by 4-hydroxythreonine-4-phosphate dehydrogenase: pdxA (DK62_722).
Step 5: 2-Amino-3-oxo-4-phosphonooxybutyrate => 3-Amino-2-oxopropyl phosphate. 2-Amino-3-oxo-4-phosphonooxybutyrate <=> 3-Amino-2-oxopropyl phosphate + CO2 (R07406, EC 1.1.1.262). Catalysed by 4-hydroxythreonine-4-phosphate dehydrogenase: pdxA.
Step 6: 3-Amino-2-oxopropyl phosphate => Pyridoxine phosphate. 3-Amino-2-oxopropyl phosphate + 1-Deoxy-D-xylulose 5-phosphate <=> Pyridoxine phosphate + Orthophosphate + 2 H2O (R05838, EC 2.6.99.2). Catalysed by pyridoxine 5-phosphate synthase: pdxJ (DK62_52).
Step 7: Pyridoxine phosphate => Pyridoxal phosphate. Pyridoxine phosphate + Oxygen <=> Hydrogen peroxide + Pyridoxal phosphate (R00278, EC 1.4.3.5). Catalysed by pyridoxamine 5'-phosphate oxidase: pdxH (DK62_980).

Further reactions:
- O-Phospho-4-hydroxy-L-threonine => 4-Hydroxy-L-threonine. O-Phospho-4-hydroxy-L-threonine + H2O <=> 4-Hydroxy-L-threonine + Orthophosphate (R05086, EC 4.2.3.1). Catalysed by threonine synthase: thrC (DK62_917).
- Pyridoxal => Pyridoxal phosphate. ATP + Pyridoxal <=> ADP + Pyridoxal phosphate (R00174, EC 2.7.1.35). Catalysed by pyridoxine kinase: DK62_1738.
- Pyridoxine <=> Pyridoxal. Pyridoxine + Oxygen <=> Pyridoxal + Hydrogen peroxide (R01711, EC 1.4.3.5). Catalysed by pyridoxamine 5'-phosphate oxidase: pdxH.
- Pyridoxine => Pyridoxine phosphate. ATP + Pyridoxine <=> ADP + Pyridoxine phosphate (R01909, EC 2.7.1.35). Catalysed by pyridoxine kinase: DK62_1738.
- Pyridoxamine phosphate => Pyridoxal phosphate. Pyridoxamine phosphate + H2O + Oxygen <=> Pyridoxal phosphate + Ammonia + Hydrogen peroxide (R00277, EC 1.4.3.5). Catalysed by pyridoxamine 5'-phosphate oxidase: pdxH.
- Pyridoxamine <=> Pyridoxal. Pyridoxamine + H2O + Oxygen <=> Pyridoxal + Ammonia + Hydrogen peroxide (R01710, EC 1.4.3.5). Catalysed by pyridoxamine 5'-phosphate oxidase: pdxH.
- Pyridoxamine => Pyridoxamine phosphate. ATP + Pyridoxamine <=> ADP + Pyridoxamine phosphate (R02493, EC 2.7.1.35). Catalysed by pyridoxine kinase: DK62_1738.
